Starch and sucrose metabolism in Pseudomonas putida KT2440
Subsystem of m9-EX_glc_e7.44-imipenem_60minContext_Model (extrevaro/e-merlin), a genome-scale metabolic model of Pseudomonas putida KT2440. It holds 8 reactions and 6 genes.
The model file names no subsystems; reactions are grouped by the subsystem or pathway that their identifiers have in BiGG, VMH, KEGG or MetaCyc, so a group may be only a fragment of its pathway.

1. Glycogen synthase  ADPGlc   4 units (GLCS3_1)
   4 ADPglucose C16H23N5O15P2 → 4 ADP C10H12N5O10P2 + 4 H+ + Glycogen 4 units linear glucan  (cytosol)
   Genes: PP_4050

2. 1 4 alpha glucan branching enzyme  glyg4n   bglyg4n (GLBRAN3)
   Glycogen 4 units linear glucan → Branching glycogen 4 units  (cytosol)
   Genes: PP_4058

3. Glycogen phosphorylase  4 units (GLCP4)
   Branching glycogen 4 units + 4 Phosphate → 4 D-Glucose 1-phosphate  (cytosol)
   Genes: PP_5041

4. Glycogen debranching enzyme  bglyg4n   glyg4n (GLDBRAN3)
   Branching glycogen 4 units → Glycogen 4 units linear glucan  (cytosol)
   Genes: PP_4055

5. Glycogen phosphorylase  4 units (GLCP3)
   Glycogen 4 units linear glucan + 4 Phosphate → 4 D-Glucose 1-phosphate  (cytosol)
   Genes: PP_5041

6. Isoamylase (ISOAML)
   Branching glycogen 4 units + H2O → Maltotetraose  (cytosol)
   Genes: PP_4055

7. RXN-12960 (MAK)
   ATP C10H12N5O13P3 + Maltose C12H22O11 → ADP C10H12N5O10P2 + H+ + Alpha-maltose 1-phosphate  (cytosol)
   Genes: PP_4059

8. Maltosyltransferase  4 units specific (MALTT)
   2 Alpha-maltose 1-phosphate → Glycogen 4 units linear glucan + 2 Phosphate  (cytosol)
   Genes: PP_4060

Genes: PP_4058, PP_5041, PP_4050, PP_4055, PP_4059, PP_4060